A KEGG organism pathway
Organism: Methylomonas sp. LL1 (Prokaryotes > Bacteria > other Gammaproteobacteria > Methylomonas)
The steps and any description are KEGG's general ones. This genome's genes are matched to them by orthology.

Genes
IVG45_21955: aspartate/glutamate racemase family protein [K01779; EC 5.1.1.13]

Name of this pathway: Nonribosomal peptide structures - Methylomonas sp. LL1
KEGG pathway mell01054
Class: Metabolism > Metabolism of terpenoids and polyketides
